A KEGG organism pathway
Organism: Alteromonas mediterranea U8 (Prokaryotes > Bacteria > other Gammaproteobacteria > Alteromonas) (part 1 of 2)
Projected from a reference pathway through KEGG orthologs, so not all of it need apply to this organism.

[Reaction sequence 1]
1. L-Glutamate => L-Glutamyl-tRNA(Glu). tRNA(Glu) + L-Glutamate + ATP <=> L-Glutamyl-tRNA(Glu) + Diphosphate + AMP (R05578, EC 6.1.1.17). Catalysed by glutamyl-tRNA synthetase: gltX (I634_06900).
2. L-Glutamyl-tRNA(Glu) => (S)-4-Amino-5-oxopentanoate. L-Glutamyl-tRNA(Glu) + NADPH + H+ <=> (S)-4-Amino-5-oxopentanoate + tRNA(Glu) + NADP+ (R04109, EC 1.2.1.70). Catalysed by glutamyl-tRNA reductase: I634_07355.
3. (S)-4-Amino-5-oxopentanoate => 5-Aminolevulinate. 5-Aminolevulinate <=> (S)-4-Amino-5-oxopentanoate (R02272, EC 5.4.3.8). Catalysed by glutamate-1-semialdehyde 2,1-aminomutase: I634_02395.
4. 5-Aminolevulinate => Porphobilinogen. 2 5-Aminolevulinate <=> Porphobilinogen + 2 H2O (R00036, EC 4.2.1.24). Catalysed by porphobilinogen synthase: I634_02785.
5. Porphobilinogen => Hydroxymethylbilane. 4 Porphobilinogen + H2O <=> Hydroxymethylbilane + 4 Ammonia (R00084, EC 2.5.1.61). Catalysed by hydroxymethylbilane synthase: hemC (I634_00645).
6. Hydroxymethylbilane => Uroporphyrinogen III. Hydroxymethylbilane <=> Uroporphyrinogen III + H2O (R03165, EC 4.2.1.75). Catalysed by uroporphyrinogen-III synthase: I634_00640.
7. Uroporphyrinogen III => Coproporphyrinogen III. Uroporphyrinogen III <=> Coproporphyrinogen III + 4 CO2 (R03197, EC 4.1.1.37). Catalysed by uroporphyrinogen decarboxylase: hemE (I634_17905).
8. Coproporphyrinogen III => Protoporphyrinogen IX. Coproporphyrinogen III + Oxygen <=> Protoporphyrinogen IX + 2 CO2 + 2 H2O (R03220, EC 1.3.3.3). Catalysed by coproporphyrinogen III oxidase: I634_00130. Alternatively: Coproporphyrinogen III + 2 S-Adenosyl-L-methionine <=> Protoporphyrinogen IX + 2 CO2 + 2 L-Methionine + 2 5'-Deoxyadenosine (R06895, EC 1.3.98.3). Catalysed by oxygen-independent coproporphyrinogen III oxidase: I634_11345.
9. Protoporphyrinogen IX => Protoporphyrin. Protoporphyrinogen IX + 3 Acceptor <=> Protoporphyrin + 3 Reduced acceptor (R12605, EC 1.3.99.-). Catalysed by protoporphyrinogen IX oxidase: I634_15400.
10. Protoporphyrin => Heme. Protoporphyrin + Fe2+ <=> Heme + 2 H+ (R00310, EC 4.98.1.1). Catalysed by protoporphyrin/coproporphyrin ferrochelatase: I634_17840.

[Reaction sequence 2]
1. GTP => 2,5-Diamino-6-(5-phospho-D-ribosylamino)pyrimidin-4(3H)-one. GTP + 4 H2O <=> Formate + 2,5-Diamino-6-(5-phospho-D-ribosylamino)pyrimidin-4(3H)-one + 2 Orthophosphate (R00425, EC 3.5.4.25). Catalysed by GTP cyclohydrolase II: I634_00975; 3,4-dihydroxy 2-butanone 4-phosphate synthase / GTP cyclohydrolase II: I634_12810.
2. 2,5-Diamino-6-(5-phospho-D-ribosylamino)pyrimidin-4(3H)-one => 5-Amino-6-(5'-phosphoribosylamino)uracil. 2,5-Diamino-6-(5-phospho-D-ribosylamino)pyrimidin-4(3H)-one + H2O <=> 5-Amino-6-(5'-phosphoribosylamino)uracil + Ammonia (R03459, EC 3.5.4.26). Catalysed by diaminohydroxyphosphoribosylaminopyrimidine deaminase / 5-amino-6-(5-phosphoribosylamino)uracil reductase: I634_12820.
3. 5-Amino-6-(5'-phosphoribosylamino)uracil => 5-Amino-6-(5'-phospho-D-ribitylamino)uracil. 5-Amino-6-(5'-phospho-D-ribitylamino)uracil + NADP+ <=> 5-Amino-6-(5'-phosphoribosylamino)uracil + NADPH + H+ (R03458, EC 1.1.1.193). Catalysed by diaminohydroxyphosphoribosylaminopyrimidine deaminase / 5-amino-6-(5-phosphoribosylamino)uracil reductase: I634_12820.
4. 5-Amino-6-(5'-phospho-D-ribitylamino)uracil => 5-Amino-6-(1-D-ribitylamino)uracil. 5-Amino-6-(5'-phospho-D-ribitylamino)uracil + H2O <=> 5-Amino-6-(1-D-ribitylamino)uracil + Orthophosphate (R07280, EC 3.1.3.104). Catalysed by FMN hydrolase / 5-amino-6-(5-phospho-D-ribitylamino)uracil phosphatase: I634_01025.
5. New starting compound: D-Ribulose 5-phosphate => L-3,4-Dihydroxybutan-2-one 4-phosphate. D-Ribulose 5-phosphate <=> L-3,4-Dihydroxybutan-2-one 4-phosphate + Formate (R07281, EC 4.1.99.12). Catalysed by 3,4-dihydroxy 2-butanone 4-phosphate synthase / GTP cyclohydrolase II: I634_12810.
6. 5-Amino-6-(1-D-ribitylamino)uracil + L-3,4-Dihydroxybutan-2-one 4-phosphate => 6,7-Dimethyl-8-(D-ribityl)lumazine. 5-Amino-6-(1-D-ribitylamino)uracil + L-3,4-Dihydroxybutan-2-one 4-phosphate <=> 6,7-Dimethyl-8-(D-ribityl)lumazine + 2 H2O + Orthophosphate (R04457, EC 2.5.1.78). Catalysed by 6,7-dimethyl-8-ribityllumazine synthase: ribH (I634_12805).
7. 6,7-Dimethyl-8-(D-ribityl)lumazine => Riboflavin. 2 6,7-Dimethyl-8-(D-ribityl)lumazine <=> Riboflavin + 5-Amino-6-(1-D-ribitylamino)uracil (R00066, EC 2.5.1.9). Catalysed by riboflavin synthase: I634_12815.
8. Riboflavin => FMN. ATP + Riboflavin <=> ADP + FMN (R00549, EC 2.7.1.26). Catalysed by riboflavin kinase / FMN adenylyltransferase: I634_13040.
9. FMN => FAD. ATP + FMN <=> Diphosphate + FAD (R00161, EC 2.7.7.2). Catalysed by riboflavin kinase / FMN adenylyltransferase: I634_13040.

[Reaction sequence 3]
1. Chorismate <=> 4-Hydroxybenzoate. 4-Hydroxybenzoate + Pyruvate <=> Chorismate (R01302, EC 4.1.3.40). Catalysed by chorismate lyase: I634_00325.
2. 4-Hydroxybenzoate + all-trans-Polyprenyl diphosphate => 4-Hydroxy-3-polyprenylbenzoate. all-trans-Polyprenyl diphosphate + 4-Hydroxybenzoate <=> 4-Hydroxy-3-polyprenylbenzoate + Diphosphate (R05000, EC 2.5.1.39). Catalysed by 4-hydroxybenzoate polyprenyltransferase: I634_00330.
3. 4-Hydroxy-3-polyprenylbenzoate => 2-Polyprenylphenol. 2-Polyprenylphenol + CO2 <=> 4-Hydroxy-3-polyprenylbenzoate (R04985, EC 4.1.1.98). Catalysed by 4-hydroxy-3-polyprenylbenzoate decarboxylase: I634_17180; flavin prenyltransferase: I634_01075.
4. 2-Polyprenylphenol => 2-Polyprenyl-6-hydroxyphenol. 2-Polyprenylphenol + NADPH + H+ + Oxygen <=> 2-Polyprenyl-6-hydroxyphenol + NADP+ + H2O (R08768, EC 1.14.13.240). Catalysed by 2-polyprenylphenol 6-hydroxylase: I634_14425.
5. 2-Polyprenyl-6-hydroxyphenol => 2-Polyprenyl-6-methoxyphenol. 2-Polyprenyl-6-hydroxyphenol + S-Adenosyl-L-methionine <=> 2-Polyprenyl-6-methoxyphenol + S-Adenosyl-L-homocysteine (R08769, EC 2.1.1.222). Catalysed by 2-polyprenyl-6-hydroxyphenyl methylase / 3-demethylubiquinone-9 3-methyltransferase: I634_10690, I634_17815.
6. 2-Polyprenyl-6-methoxyphenol => 2-Methoxy-6-all-trans-polyprenyl-1,4-benzoquinol. 2-Polyprenyl-6-methoxyphenol + Oxygen <=> 2-Methoxy-6-all-trans-polyprenyl-1,4-benzoquinol + H2O (R12658, EC 1.14.13.-). Catalysed by 2-octaprenyl-6-methoxyphenol hydroxylase: I634_14430.
7. 2-Methoxy-6-all-trans-polyprenyl-1,4-benzoquinol => 5-Methoxy-2-methyl-3-(all-trans-polyprenyl)benzene-1,4-diol. S-Adenosyl-L-methionine + 2-Methoxy-6-all-trans-polyprenyl-1,4-benzoquinol <=> S-Adenosyl-L-homocysteine + 5-Methoxy-2-methyl-3-(all-trans-polyprenyl)benzene-1,4-diol (R09737, EC 2.1.1.201). Catalysed by demethylmenaquinone methyltransferase / 2-methoxy-6-polyprenyl-1,4-benzoquinol methylase: I634_17260.
8. 5-Methoxy-2-methyl-3-(all-trans-polyprenyl)benzene-1,4-diol => 3-Demethylubiquinol. 5-Methoxy-2-methyl-3-(all-trans-polyprenyl)benzene-1,4-diol + Reduced acceptor + Oxygen <=> 3-Demethylubiquinol + Acceptor + H2O (R12067, EC 1.14.99.60). Catalysed by 3-demethoxyubiquinol 3-hydroxylase: I634_07245; 3-demethoxyubiquinol 3-hydroxylase: I634_08665.
9. 3-Demethylubiquinol => Ubiquinol. S-Adenosyl-L-methionine + 3-Demethylubiquinol <=> S-Adenosyl-L-homocysteine + Ubiquinol (R12657, EC 2.1.1.64). Catalysed by 2-polyprenyl-6-hydroxyphenyl methylase / 3-demethylubiquinone-9 3-methyltransferase: I634_10690, I634_17815.

[Reaction sequence 4 (genes listed for only part of it)]
1. GTP => Formamidopyrimidine nucleoside triphosphate. GTP + H2O <=> Formamidopyrimidine nucleoside triphosphate (R00428, EC 3.5.4.16). Catalysed by GTP cyclohydrolase IA: folE (I634_17735).
2. Formamidopyrimidine nucleoside triphosphate => 2,5-Diaminopyrimidine nucleoside triphosphate. Formamidopyrimidine nucleoside triphosphate + H2O <=> 2,5-Diaminopyrimidine nucleoside triphosphate + Formate (R05046, EC 3.5.4.16). Catalysed by GTP cyclohydrolase IA: folE.
3. 2,5-Diaminopyrimidine nucleoside triphosphate <=> 2,5-Diamino-6-(5'-triphosphoryl-3',4'-trihydroxy-2'-oxopentyl)-amino-4-oxopyrimidine (R05048, EC 3.5.4.16). Catalysed by GTP cyclohydrolase IA: folE.
4. 2,5-Diamino-6-(5'-triphosphoryl-3',4'-trihydroxy-2'-oxopentyl)-amino-4-oxopyrimidine => 7,8-Dihydroneopterin 3'-triphosphate. 7,8-Dihydroneopterin 3'-triphosphate + H2O <=> 2,5-Diamino-6-(5'-triphosphoryl-3',4'-trihydroxy-2'-oxopentyl)-amino-4-oxopyrimidine (R04639, EC 3.5.4.16). Catalysed by GTP cyclohydrolase IA: folE.
5. 7,8-Dihydroneopterin 3'-triphosphate => Dihydroneopterin phosphate. 7,8-Dihydroneopterin 3'-triphosphate + H2O <=> Dihydroneopterin phosphate + Diphosphate (R04638, EC 3.6.1.67). Catalysed by dihydroneopterin triphosphate diphosphatase: I634_06590.
6. Dihydroneopterin phosphate => 7,8-Dihydroneopterin. Reaction R04621. No gene is listed for this step.
  Alternative to steps 5-6: 7,8-Dihydroneopterin 3'-triphosphate => 7,8-Dihydroneopterin. 7,8-Dihydroneopterin 3'-triphosphate + 3 H2O <=> 7,8-Dihydroneopterin + 3 Orthophosphate (R04620, EC 3.1.3.1). Catalysed by alkaline phosphatase: I634_12035, I634_12040, I634_13420; alkaline phosphatase D: I634_17140.
7. 7,8-Dihydroneopterin => 6-(Hydroxymethyl)-7,8-dihydropterin. 7,8-Dihydroneopterin <=> Glycolaldehyde + 6-(Hydroxymethyl)-7,8-dihydropterin (R03504, EC 4.1.2.25). Catalysed by 7,8-dihydroneopterin aldolase/epimerase/oxygenase: I634_03750.
8. 6-(Hydroxymethyl)-7,8-dihydropterin => 6-Hydroxymethyl-7,8-dihydropterin diphosphate. ATP + 6-(Hydroxymethyl)-7,8-dihydropterin <=> AMP + 6-Hydroxymethyl-7,8-dihydropterin diphosphate (R03503, EC 2.7.6.3). Catalysed by 2-amino-4-hydroxy-6-hydroxymethyldihydropteridine diphosphokinase: I634_03755, I634_17545.
9. From the product of step 7: 6-(Hydroxymethyl)-7,8-dihydropterin => Dihydropteroate. 6-(Hydroxymethyl)-7,8-dihydropterin + 4-Aminobenzoate <=> Dihydropteroate + H2O (R03066, EC 2.5.1.15). Catalysed by dihydropteroate synthase: I634_09090.
10. From the product of step 8: 6-Hydroxymethyl-7,8-dihydropterin diphosphate => Dihydropteroate. 6-Hydroxymethyl-7,8-dihydropterin diphosphate + 4-Aminobenzoate <=> Diphosphate + Dihydropteroate (R03067, EC 2.5.1.15). Catalysed by dihydropteroate synthase: I634_09090.
11. Dihydropteroate => Dihydrofolate. ATP + Dihydropteroate + L-Glutamate <=> ADP + Orthophosphate + Dihydrofolate (R02237, EC 6.3.2.12, 6.3.2.17). Catalysed by dihydrofolate synthase / folylpolyglutamate synthase: I634_12140.
12. Dihydrofolate <=> Tetrahydrofolate. Tetrahydrofolate + NAD+ <=> Dihydrofolate + NADH + H+ (R00936, EC 1.5.1.3). Catalysed by dihydrofolate reductase: I634_03180. Alternatively: Tetrahydrofolate + NADP+ <=> Dihydrofolate + NADPH + H+ (R00939, EC 1.5.1.3). Catalysed by dihydrofolate reductase: I634_03180.

[Reaction sequence 5]
1. L-Glutamyl-tRNA(Glu) => (S)-4-Amino-5-oxopentanoate. Reaction R04109 (I634_07355), as in step 2 of reaction sequence 1.
2. (S)-4-Amino-5-oxopentanoate => 5-Aminolevulinate. Reaction R02272 (I634_02395), as in step 3 of reaction sequence 1.
3. 5-Aminolevulinate => Porphobilinogen. Reaction R00036 (I634_02785), as in step 4 of reaction sequence 1.
4. Porphobilinogen => Hydroxymethylbilane. Reaction R00084 (hemC), as in step 5 of reaction sequence 1.
5. Hydroxymethylbilane => Uroporphyrinogen III. Reaction R03165 (I634_00640), as in step 6 of reaction sequence 1.
6. Uroporphyrinogen III => Precorrin 2. 2 S-Adenosyl-L-methionine + Uroporphyrinogen III <=> 2 S-Adenosyl-L-homocysteine + Precorrin 2 (R03194, EC 2.1.1.107). Catalysed by uroporphyrin-III C-methyltransferase / precorrin-2 dehydrogenase / sirohydrochlorin ferrochelatase: I634_03350; uroporphyrin-III C-methyltransferase: I634_03540; uroporphyrin-III C-methyltransferase: I634_00635.
7. Precorrin 2 => Sirohydrochlorin. Precorrin 2 + NAD+ <=> Sirohydrochlorin + NADH + H+ (R03947, EC 1.3.1.76). Catalysed by uroporphyrin-III C-methyltransferase / precorrin-2 dehydrogenase / sirohydrochlorin ferrochelatase: I634_03350.
8. Sirohydrochlorin => Siroheme. Siroheme + 2 H+ <=> Fe2+ + Sirohydrochlorin (R02864, EC 4.99.1.4). Catalysed by uroporphyrin-III C-methyltransferase / precorrin-2 dehydrogenase / sirohydrochlorin ferrochelatase: I634_03350.

[Reaction sequence 6]
1. D-Erythrose 4-phosphate <=> 4-Phospho-D-erythronate. D-Erythrose 4-phosphate + NAD+ + H2O <=> 4-Phospho-D-erythronate + NADH + H+ (R01825, EC 1.2.1.72). Catalysed by D-erythrose 4-phosphate dehydrogenase: I634_04330.
2. 4-Phospho-D-erythronate <=> 2-Oxo-3-hydroxy-4-phosphobutanoate. 4-Phospho-D-erythronate + NAD+ <=> 2-Oxo-3-hydroxy-4-phosphobutanoate + NADH + H+ (R04210, EC 1.1.1.290). Catalysed by erythronate-4-phosphate dehydrogenase: I634_12175.
3. 2-Oxo-3-hydroxy-4-phosphobutanoate <=> O-Phospho-4-hydroxy-L-threonine. O-Phospho-4-hydroxy-L-threonine + 2-Oxoglutarate <=> 2-Oxo-3-hydroxy-4-phosphobutanoate + L-Glutamate (R05085, EC 2.6.1.52). Catalysed by phosphoserine aminotransferase: I634_10680.
4. O-Phospho-4-hydroxy-L-threonine => 2-Amino-3-oxo-4-phosphonooxybutyrate. O-Phospho-4-hydroxy-L-threonine + NAD+ <=> 2-Amino-3-oxo-4-phosphonooxybutyrate + NADH + H+ (R05681, EC 1.1.1.262). Catalysed by 4-hydroxythreonine-4-phosphate dehydrogenase: I634_03945.
5. 2-Amino-3-oxo-4-phosphonooxybutyrate => 3-Amino-2-oxopropyl phosphate. 2-Amino-3-oxo-4-phosphonooxybutyrate <=> 3-Amino-2-oxopropyl phosphate + CO2 (R07406, EC 1.1.1.262). Catalysed by 4-hydroxythreonine-4-phosphate dehydrogenase: I634_03945.
6. 3-Amino-2-oxopropyl phosphate => Pyridoxine phosphate. 3-Amino-2-oxopropyl phosphate + 1-Deoxy-D-xylulose 5-phosphate <=> Pyridoxine phosphate + Orthophosphate + 2 H2O (R05838, EC 2.6.99.2). Catalysed by pyridoxine 5-phosphate synthase: I634_03990.
7. Pyridoxine phosphate => Pyridoxal phosphate. Pyridoxine phosphate + Oxygen <=> Hydrogen peroxide + Pyridoxal phosphate (R00278, EC 1.4.3.5). Catalysed by pyridoxamine 5'-phosphate oxidase: I634_08425, I634_12875.

[Reaction sequence 7]
1. UMP <=> UDP. ATP + UMP <=> ADP + UDP (R00158, EC 2.7.4.22). Catalysed by uridylate kinase: pyrH (I634_04990).
2. UDP <=> UTP. ATP + UDP <=> ADP + UTP (R00156, EC 2.7.4.6). Catalysed by nucleoside-diphosphate kinase: I634_13245.
3. UTP => CTP. ATP + UTP + Ammonia <=> ADP + Orthophosphate + CTP (R00571, EC 6.3.4.2). Catalysed by CTP synthase: pyrG (I634_04735). Alternatively: ATP + UTP + L-Glutamine + H2O <=> ADP + Orthophosphate + CTP + L-Glutamate (R00573, EC 6.3.4.2). Catalysed by CTP synthase: pyrG.
4. CTP <=> CDP. ATP + CDP <=> ADP + CTP (R00570, EC 2.7.4.6). Catalysed by nucleoside-diphosphate kinase: I634_13245.

[Reaction sequence 8]
1. L-Aspartate => Iminoaspartate. L-Aspartate + Oxygen <=> Iminoaspartate + Hydrogen peroxide (R00481, EC 1.4.3.16). Catalysed by L-aspartate oxidase: I634_12925.
2. Iminoaspartate => Quinolinate. Quinolinate + 2 H2O + Orthophosphate <=> Iminoaspartate + Glycerone phosphate (R04292, EC 2.5.1.72). Catalysed by quinolinate synthase: I634_06645.
3. Quinolinate => Nicotinate D-ribonucleotide. Nicotinate D-ribonucleotide + Diphosphate + CO2 <=> Quinolinate + 5-Phospho-alpha-D-ribose 1-diphosphate (R03348, EC 2.4.2.19). Catalysed by nicotinate-nucleotide pyrophosphorylase (carboxylating): I634_14555.
4. Nicotinate D-ribonucleotide => Deamino-NAD+. ATP + Nicotinate D-ribonucleotide <=> Diphosphate + Deamino-NAD+ (R03005, EC 2.7.7.18). Catalysed by nicotinate-nucleotide adenylyltransferase: I634_09025.
5. Deamino-NAD+ => NAD+. ATP + Deamino-NAD+ + Ammonia <=> AMP + Diphosphate + NAD+ (R00189, EC 6.3.1.5). Catalysed by NAD+ synthase: nadE (I634_12960).

[Reaction sequence 9]
1. Pantothenate => D-4'-Phosphopantothenate. ATP + Pantothenate <=> ADP + D-4'-Phosphopantothenate (R03018, EC 2.7.1.33). Catalysed by type III pantothenate kinase: I634_16835.
2. D-4'-Phosphopantothenate => (R)-4'-Phosphopantothenoyl-L-cysteine. CTP + D-4'-Phosphopantothenate + L-Cysteine <=> CMP + Diphosphate + (R)-4'-Phosphopantothenoyl-L-cysteine (R04231, EC 6.3.2.5). Catalysed by phosphopantothenoylcysteine decarboxylase / phosphopantothenate---cysteine ligase: I634_00220.
3. (R)-4'-Phosphopantothenoyl-L-cysteine => Pantetheine 4'-phosphate. (R)-4'-Phosphopantothenoyl-L-cysteine <=> Pantetheine 4'-phosphate + CO2 (R03269, EC 4.1.1.36). Catalysed by phosphopantothenoylcysteine decarboxylase / phosphopantothenate---cysteine ligase: I634_00220.
4. Pantetheine 4'-phosphate => Dephospho-CoA. ATP + Pantetheine 4'-phosphate <=> Diphosphate + Dephospho-CoA (R03035, EC 2.7.7.3). Catalysed by pantetheine-phosphate adenylyltransferase: coaD (I634_00270).
5. Dephospho-CoA => CoA. ATP + Dephospho-CoA <=> ADP + CoA (R00130, EC 2.7.1.24). Catalysed by dephospho-CoA kinase: coaE (I634_14575).

[Reaction sequence 10]
1. Pimeloyl-[acyl-carrier protein] => 8-Amino-7-oxononanoate. Pimeloyl-[acyl-carrier protein] + L-Alanine <=> 8-Amino-7-oxononanoate + Acyl-carrier protein + CO2 (R10124, EC 2.3.1.47). Catalysed by 8-amino-7-oxononanoate synthase: I634_06830.
2. New starting compound: Pimeloyl-CoA => 8-Amino-7-oxononanoate. Pimeloyl-CoA + L-Alanine <=> 8-Amino-7-oxononanoate + CoA + CO2 (R03210, EC 2.3.1.47). Catalysed by 8-amino-7-oxononanoate synthase: I634_06830.
3. 8-Amino-7-oxononanoate => 7,8-Diaminononanoate. S-Adenosyl-L-methionine + 8-Amino-7-oxononanoate <=> S-Adenosyl-4-methylthio-2-oxobutanoate + 7,8-Diaminononanoate (R03231, EC 2.6.1.62). Catalysed by adenosylmethionine---8-amino-7-oxononanoate aminotransferase: I634_06820.
4. 7,8-Diaminononanoate => Dethiobiotin. ATP + 7,8-Diaminononanoate + CO2 <=> ADP + Orthophosphate + Dethiobiotin (R03182, EC 6.3.3.3). Catalysed by dethiobiotin synthetase: I634_06840.
5. Dethiobiotin => Biotin. Dethiobiotin + Sulfur donor + 2 S-Adenosyl-L-methionine + 2 e- + 2 H+ <=> Biotin + 2 L-Methionine + 2 5'-Deoxyadenosine (R01078, EC 2.8.1.6). Catalysed by biotin synthase: I634_06825.

[Reaction sequence 11]
1. GTP => (8S)-3',8-Cyclo-7,8-dihydroguanosine 5'-triphosphate. GTP + S-Adenosyl-L-methionine + Reduced acceptor <=> (8S)-3',8-Cyclo-7,8-dihydroguanosine 5'-triphosphate + 5'-Deoxyadenosine + L-Methionine + Acceptor (R09394, EC 4.1.99.22). Catalysed by GTP 3',8-cyclase: moaA (I634_06885).
2. (8S)-3',8-Cyclo-7,8-dihydroguanosine 5'-triphosphate => Precursor Z. (8S)-3',8-Cyclo-7,8-dihydroguanosine 5'-triphosphate + H2O <=> Precursor Z + Diphosphate (R11372, EC 4.6.1.17). Catalysed by cyclic pyranopterin monophosphate synthase: I634_11375.
3. Precursor Z => Molybdopterin. Precursor Z + 2 Thiocarboxy-[sulfur-carrier protein] <=> Molybdopterin + 2 Sulfur-carrier protein (R09395, EC 2.8.1.12). Catalysed by molybdopterin synthase catalytic subunit: I634_11365.
4. Molybdopterin => Adenylated molybdopterin. ATP + Molybdopterin <=> Diphosphate + Adenylated molybdopterin (R09726, EC 2.7.7.75). Catalysed by molybdopterin adenylyltransferase: I634_11380.
5. Adenylated molybdopterin => Molybdoenzyme molybdenum cofactor. Adenylated molybdopterin + Molybdate <=> Molybdoenzyme molybdenum cofactor + AMP + H2O (R09735, EC 2.10.1.1). Catalysed by molybdopterin molybdotransferase: I634_10865.

[Reaction sequence 12]
1. IMP => N6-(1,2-Dicarboxyethyl)-AMP. GTP + IMP + L-Aspartate <=> GDP + Orthophosphate + N6-(1,2-Dicarboxyethyl)-AMP (R01135, EC 6.3.4.4). Catalysed by adenylosuccinate synthase: I634_02900.
2. N6-(1,2-Dicarboxyethyl)-AMP => AMP. N6-(1,2-Dicarboxyethyl)-AMP <=> Fumarate + AMP (R01083, EC 4.3.2.2). Catalysed by adenylosuccinate lyase: I634_08880.
3. AMP => ADP. ATP + AMP <=> 2 ADP (R00127, EC 2.7.4.3). Catalysed by adenylate kinase: I634_12605.
4. ADP => ATP. ATP + NDP <=> ADP + Nucleoside triphosphate (R00331, EC 2.7.4.6). Catalysed by nucleoside-diphosphate kinase: I634_13245.

This pathway is Biosynthesis of cofactors - Alteromonas mediterranea U8.
KEGG pathway amao01240
Class: Pathway map
